glyphosate degradation III in an organism or community that the file does not name
Subsystem of 2_gapfilling_blastp (AuReMe/MeneVal), a genome-scale metabolic model of an organism or community that the file does not name. It holds 5 reactions and 6 genes.

1. Inorganic pyrophosphatase
   H2O + diphosphate → H+ + 2 phosphate  (cytosol)
   Genes: c5323

2. RXN-17957
   glyphosate + ATP → α-D-ribose-1-[N-(phosphonomethyl)glycine] 5-triphosphate + adenine  (cytosol)
   Genes: (c5102) or (c5107)

3. Adenine phosphoribosyltransferase
   adenine + 5-phospho-α-D-ribose 1-diphosphate → AMP + diphosphate  (cytosol)
   Genes: c0588

4. phosphoribosyl 1,2-cyclic phosphodiesterase
   5-phospho-α-D-ribose 1,2-cyclic phosphate + H2O → H+ + α-D-ribose 1,5-bisphosphate  (cytosol)
   Genes: c5098

5. ATP:ribose-1,5-bisphosphate phosphotransferase
   ATP + α-D-ribose 1,5-bisphosphate ⇌ 5-phospho-α-D-ribose 1-diphosphate + ADP  (cytosol)
   Genes: predicted_ECIAI1_4324_vs_AE014075.1;predicted_EC042_4461_vs_AE014075.1